One subsystem of A498_Zielinski_2017_core (PhysiCelldFBA/dfba_sbml_models), a genome-scale metabolic model of Homo sapiens: 11 reactions.
The model file names no subsystems; reactions are grouped by the subsystem or pathway that their identifiers have in BiGG, VMH, KEGG or MetaCyc, so a group may be only a fragment of its pathway.

reaction | equation | compartment | EC | gene rule | PMID
CO2 endoplasmic reticular transport via diffusion | CO2 [cytosol] ⇌ CO2 [endoplasmic reticulum] | several | - | - | -
COA transporter, endoplasmic reticulum | CoA [cytosol] ⇌ CoA [endoplasmic reticulum] | several | - | - | -
FADH2 transporter, endoplasmic reticulum | FADH2 [cytosol] → FADH2 [endoplasmic reticulum] | several | - | - | -
FAD transporter, endoplasmic reticulum | FAD [endoplasmic reticulum] → FAD [cytosol] | several | - | - | -
FOR transporter, endoplasmic reticulum | Formate [cytosol] ⇌ Formate [endoplasmic reticulum] | several | - | - | -
H2O endoplasmic reticulum transport | H2O [cytosol] ⇌ H2O [endoplasmic reticulum] | several | - | - | -
H transporter, endoplasmic reticulum | H+ [cytosol] ⇌ H+ [endoplasmic reticulum] | several | - | - | -
NADPH transporter, endoplasmic reticulum | NADPH [cytosol] → NADPH [endoplasmic reticulum] | several | - | - | -
NADP transporter, endoplasmic reticulum | NADP+ [endoplasmic reticulum] → NADP+ [cytosol] | several | - | - | -
O2  transport, endoplasmic reticulum | O2 [cytosol] ⇌ O2 [endoplasmic reticulum] | several | - | - | -
Diphosphate transporter, endoplasmic reticulum | Diphosphate [cytosol] ⇌ Diphosphate [endoplasmic reticulum] | several | - | - | -

Subsystem: Transport, Endoplasmic Reticular